SRR22360822_bin.19 (ParkinsonLab/Chicken_microbiome): sucrose degradation II (sucrose synthase)
Organism: an organism or community that the file does not name
6 reactions and 2 genes.

1. D-glucose-6-phosphate aldose-ketose-isomerase (rxn00558_c0), EC 5.3.1.9
   D-glucose-6-phosphate <-> D-fructose-6-phosphate  (cytosol)
   Genes: k141_60005_17492_16347
   KEGG R00771; MetaNetX MNXR106678

2. beta-D-Glucose 6-phosphate ketol-isomerase (rxn02380_c0), EC 5.3.1.9
   beta-D-Glucose 6-phosphate <-> D-fructose-6-phosphate  (cytosol)
   Genes: k141_60005_17492_16347

3. D-Ribose 1,5-phosphomutase (rxn00778_c0), EC 5.4.2.7, 2.7.5.6
   Ribose 1-phosphate <-> ribose-5-phosphate  (cytosol)
   Genes: k141_116150_5859_6986
   MetaNetX MNXR106810

4. alpha-D-Glucose 6-phosphate ketol-isomerase (rxn01977_c0), EC 5.3.1.9
   D-glucose-6-phosphate <-> beta-D-Glucose 6-phosphate  (cytosol)
   Genes: k141_60005_17492_16347

5. D-Ribose 1,5-phosphomutase (rxn15115_c0), EC 5.4.2.7, 2.7.5.6
   Ribose 1-phosphate <-> alpha-D-Ribose 5-phosphate  (cytosol)
   Genes: k141_116150_5859_6986

6. alpha-D-Glucose 6-phosphate ketol-isomerase (rxn15364_c0), EC 5.3.1.9
   6-O-phosphonato-alpha-D-glucopyranose <-> 6-O-phosphonato-beta-D-fructofuranose  (cytosol)
   Genes: k141_60005_17492_16347